# Cardiolipin Biosynthesis CL(14:0/18:1(9Z)/22:5(7Z,10Z,13Z,16Z,19Z)/20:5(5Z,8Z,11Z,14Z,17Z)) (SMP0220995, PW222688)

Organism: Homo sapiens
Category: Metabolite Pathway / Metabolic

## Description
Cardiolipin (CL) is an important component of the inner mitochondrial membrane where it constitutes about 20% of the total lipid composition. It is essential for the optimal function of numerous enzymes that are involved in mitochondrial energy metabolism (Wikipedia). Cardiolipin biosynthesis occurs mainly in the mitochondria, but there also exists an alternative synthesis route for CDP-diacylglycerol that takes place in the endoplasmic reticulum. This second route may supplement this pathway. All membrane-localized enzymes are coloured dark green in the image. First, dihydroxyacetone phosphate (or glycerone phosphate) from glycolysis is used by the cytosolic enzyme glycerol-3-phosphate dehydrogenase [NAD(+)] to synthesize sn-glycerol 3-phosphate. Second, the mitochondrial outer membrane enzyme glycerol-3-phosphate acyltransferase esterifies an acyl-group to the sn-1 position of sn-glycerol 3-phosphate to form 1-acyl-sn-glycerol 3-phosphate (lysophosphatidic acid or LPA). Third, the enzyme 1-acyl-sn-glycerol-3-phosphate acyltransferase converts LPA into phosphatidic acid (PA or 1,2-diacyl-sn-glycerol 3-phosphate) by esterifying an acyl-group to the sn-2 position of the glycerol backbone. PA is then transferred to the inner mitochondrial membrane to continue cardiolipin synthesis. Fourth, magnesium-dependent phosphatidate cytidylyltransferase catalyzes the conversion of PA into CDP-diacylglycerol. Fifth, CDP-diacylglycerol--glycerol-3-phosphate 3-phosphatidyltransferase synthesizes phosphatidylglycerophosphate (PGP). Sixth, phosphatidylglycerophosphatase and protein-tyrosine phosphatase dephosphorylates PGP to form phosphatidylglycerol (PG). Last, cardiolipin synthase catalyzes the synthesis of cardiolipin by transferring a phosphatidyl group from a second CDP-diacylglycerol to PG. It requires a divalent metal cation cofactor.

## Reactions among these elements
1. Dihydroxyacetone phosphate + NADH => Glycerol 3-phosphate + NAD; catalysed by Glycerol-3-phosphate dehydrogenase [NAD(+)], cytoplasmic (GPD1)
2. CDP-DG(14:0/18:1(9Z)) + Glycerol 3-phosphate => PGP(14:0/18:1(9Z)) + Cytidine monophosphate; catalysed by CDP-diacylglycerol--glycerol-3-phosphate 3-phosphatidyltransferase, mitochondrial
3. Tetradecanoyl-CoA  + Glycerol 3-phosphate => Coenzyme A + LysoPA(14:0/0:0); catalysed by Glycerol-3-phosphate acyltransferase (GPAM), glycerol-3-phosphate acyltransferase
4. LysoPA(14:0/0:0) + Oleoyl-CoA => Coenzyme A + PA(14:0/18:1(9Z)); catalysed by 1-Acyl-sn-glycerol-3-phosphate acyltransferase epsilon

## Proteins
Glycerol-3-phosphate dehydrogenase [NAD(+)], cytoplasmic (GPD1, P21695); 1-Acyl-sn-glycerol-3-phosphate acyltransferase epsilon (AGPAT5, Q9NUQ2); Phosphatidate cytidylyltransferase 2 (CDS2, O95674); CDP-diacylglycerol--glycerol-3-phosphate 3-phosphatidyltransferase, mitochondrial (PGS1, Q32NB8); Phosphatidylglycerophosphatase and protein-tyrosine phosphatase 1 (PTPMT1, Q8WUK0); Cardiolipin synthase (CRLS1, Q9UJA2); Glycerol-3-phosphate acyltransferase

## Genes in the diagram
GPAM

## Metabolites
CDP-DG(14:0/18:1(9Z)); Coenzyme A; Cytidine monophosphate; Cytidine triphosphate; Dihydroxyacetone phosphate; Glycerol 3-phosphate; Hydrogen Ion; LysoPA(14:0/0:0); NAD; NADH; Oleoyl-CoA; PA(14:0/18:1(9Z)); PG(16:0/16:0); PGP(14:0/18:1(9Z)); Phosphate; Pyrophosphate; Tetradecanoyl-CoA ; Water

## References
PMID 16678169, PMID 21173190, PMID 22409430, PMID 18238778, PMID 24549054, PMID 7772607, PMID 14702039, PMID 17974005